One subsystem of Path2Models BMID000000140695, a genome-scale metabolic model of Erysipelothrix rhusiopathiae (strain Fujisawa): 12 reactions and 16 genes.
The model assigns no subsystems; reactions are grouped by the KEGG pathway of their KEGG reaction, so a group may be only a fragment of its pathway. Arrows are two-way because the pipeline did not curate directions.

1. D-fructose-1,6-bisphosphate D-glyceraldehyde-3-phosphate-lyase (glycerone-phosphate-forming), EC 4.1.2.13
   D-fructofuranose 1,6-bisphosphate(4-) <-> D-glyceraldehyde 3-phosphate + glycerone phosphate  (intracellular)
   Genes: fba

2. 2-Phospho-D-glycerate 2,3-phosphomutase, EC 5.4.2.1, 5.4.2.4
   3-phospho-D-glycerate <-> 2-phospho-D-glycerate  (intracellular)
   Genes: ERH_RS01280 or ERH_RS02265 or gpmA

3. 2-phospho-D-glycerate hydro-lyase (phosphoenolpyruvate-forming), EC 4.2.1.11
   H2O + phosphoenolpyruvate <-> 2-phospho-D-glycerate  (intracellular)
   Genes: eno

4. ATP:D-fructose-6-phosphate 1-phosphotransferase, EC 2.7.1.11
   H(+) + D-fructofuranose 1,6-bisphosphate(4-) + ADP <-> ATP + beta-D-fructofuranose 6-phosphate(2-)  (intracellular)
   Genes: pfkA or ERH_RS05310

5. D-Fructose-1,6-bisphosphate 1-phosphohydrolase, EC 3.1.3.11
   H2O + D-fructofuranose 1,6-bisphosphate(4-) <-> beta-D-fructofuranose 6-phosphate(2-) + phosphate  (intracellular)
   Genes: pfkA or ERH_RS05310

6. acetyl-CoA:phosphate acetyltransferase, EC 2.3.1.8
   CoA + acetyl phosphate(2-) <-> acetyl-CoA(4-) + phosphate  (intracellular)
   Genes: pta

7. pyruvate:ferredoxin 2-oxidoreductase (CoA-acetylating), EC 1.2.7.-, 1.2.7.1
   H(+) + CO(2) + reduced ferredoxin + acetyl-CoA(4-) <-> CoA + oxidized ferredoxin + pyruvate  (intracellular)
   Genes: pflB or pdhA or ERH_RS02285 or ERH_RS02290 or lpdA

8. ATP:pyruvate,water phosphotransferase, EC 2.7.9.2
   H2O + pyruvate + ATP <-> 2 H(+) + AMP + phosphoenolpyruvate + phosphate  (intracellular)
   Genes: pyk

9. ATP:acetate phosphotransferase, EC 2.7.2.1, 2.7.2.15
   acetyl phosphate(2-) + ADP <-> acetate + ATP  (intracellular)
   Genes: ERH_RS04675

10. 5,10-Methylenetetrahydrofolate:glycine hydroxymethyltransferase, EC 2.1.2.1
   (6R)-5,10-methylenetetrahydrofolate + H2O + glycine <-> L-serine + (6S)-5,6,7,8-tetrahydrofolate  (intracellular)
   Genes: glyA

11. 5,10-methylenetetrahydromethanopterin:glycine hydroxymethyltransferase, EC 2.1.2.-, 2.1.2.1
   H2O + glycine + 5,10-methylenetetrahydromethanopterin(3-) <-> L-serine + 5,6,7,8-tetrahydromethanopterin(3-)  (intracellular)
   Genes: glyA

12. L-Serine:glyoxylate aminotransferase, EC 2.6.1.45
   L-serine + glyoxylate <-> glycine + 3-hydroxypyruvate  (intracellular)
   Genes: glyA

Genes: fba, eno, ERH_RS01280, ERH_RS02265, gpmA, pfkA, ERH_RS05310, glyA, pta, ERH_RS04675, pflB, pdhA, ERH_RS02285, ERH_RS02290, lpdA, pyk

Subsystem: Methane metabolism